Glycerophospholipid metabolism in Bacteroides sp 3 1 40A
Subsystem of AGORA2 Bacteroides sp 3 1 40A, a genome-scale metabolic model of Bacteroides sp 3 1 40A, version 2.01. It holds 109 reactions and 15 genes.

reaction | equation | compartment | EC | gene rule | PMID
1-tetradecanoyl-sn-glycerol 3-phosphate O-acyltransferase (n-C12:0) | 1-acyl-sn-glycerol 3-phosphate(2-) + Dodecanoyl-ACP (n-C12:0ACP) → acyl carrier protein + 1,2-didodecanoyl-sn-glycerol 3-phosphate | cytosol | 2.3.1.51 | 469593.3.peg.2321 | -
2-methylbutanoyl-CoA[acyl-carrier-protein] transferase | 2-methylbutanoyl-CoA(4-) + acyl carrier protein ⇌ 2-methylbutanoyl-ACP,2-methylbutyryl-ACP + CoA | cytosol | 2.3.1.180 | 469593.3.peg.3522 | -
14-methyl-hexa-decanoyl-ACP[acyl-carrier-protein] transferase | 14-methyl-hexa-decanoyl-ACP + CoA ⇌ acyl carrier protein + fa12coa,Anteiso-C17:0 CoA Anteisoheptadecanoyl-CoA | cytosol | 2.3.1.180 | 469593.3.peg.3522 | -
12-methyl-tetra-decanoyl-ACP[acyl-carrier-protein] transferase | 12-methyl-tetra-decanoyl-ACP + CoA ⇌ acyl carrier protein + fa4coa,Anteiso-C15:0 CoA Anteisopentadecanoyl-CoA | cytosol | 2.3.1.180 | 469593.3.peg.3522 | -
2-methylpropionyl-CoA[acyl-carrier-protein] transferase | acyl carrier protein + isobutyryl-CoA(4-) ⇌ 2-methylpropionyl-ACP,isobutyryl-ACP + CoA | cytosol | 2.3.1.180 | 469593.3.peg.3522 | -
14-methyl-pentadecanoyl-ACP[acyl-carrier-protein] transferase | 14-methyl-pentadecanoyl-ACP + CoA ⇌ acyl carrier protein + fa6coa,Iso-C16:0 CoA Isohexadecanoyl-CoA | cytosol | 2.3.1.180 | 469593.3.peg.3522 | -
15-methyl-hexa-decanoyl-ACP[acyl-carrier-protein] transferase | 15-methyl-hexa-decanoyl-ACP + CoA ⇌ acyl carrier protein + fa11coa, Iso-C17:0 CoA Isoheptadecanoyl-CoA | cytosol | 2.3.1.180 | 469593.3.peg.3522 | -
13-methyl-tetra-decanoyl-ACP[acyl-carrier-protein] transferase | 13-methyl-tetra-decanoyl-ACP + CoA ⇌ acyl carrier protein + fa3coa,Iso-C15:0 CoA Isopentadecanoyl-CoA | cytosol | 2.3.1.180 | 469593.3.peg.3522 | -
12-methyl-tridecanoyl-ACP[acyl-carrier-protein] transferase | 12-methyl-tridecanoyl-ACP + CoA ⇌ acyl carrier protein + fa1coa,Iso-C14:0 CoA Isotetradecanoyl-CoA | cytosol | 2.3.1.180 | 469593.3.peg.3522 | -
3-methylbutanoyl-CoA[acyl-carrier-protein] transferase | acyl carrier protein + Isovaleryl-CoA ⇌ 3-methylbutanoyl-ACP,isovaleryl-ACP + CoA | cytosol | 2.3.1.180 | 469593.3.peg.3522 | -
hexadecanoyl-ACP[acyl-carrier-protein] transferase | CoA + Palmitoyl-ACP (n-C16:0ACP) ⇌ acyl carrier protein + Palmitoyl-CoA (n-C16:0CoA) | cytosol | 2.3.1.180 | 469593.3.peg.3522 | -
stearyl-ACP[acyl-carrier-protein] transferase | CoA + Octadecanoyl-ACP (n-C18:0ACP) ⇌ acyl carrier protein + Stearoyl-CoA (n-C18:0CoA) | cytosol | 2.3.1.180 | 469593.3.peg.3522 | -
tetradecanoyl-ACP[acyl-carrier-protein] transferase | CoA + Myristoyl-ACP (n-C14:0ACP) ⇌ acyl carrier protein + Tetradecanoyl-CoA (n-C14:0CoA) | cytosol | 2.3.1.180 | 469593.3.peg.3522 | -
myristoyl-1-acylglycerol-3-phosphate O-acyltransferase | 1-tetradecanoyl-sn-glycerol 3-phosphate + Tetradecanoyl-CoA (n-C14:0CoA) → CoA + 1,2-ditetradecanoyl-sn-glycerol 3-phosphate | cytosol | 2.3.1.51 | 469593.3.peg.2321 | -
CDP-diacylglycerol synthetase (n-C14:0) | CTP + H+ + 1,2-ditetradecanoyl-sn-glycerol 3-phosphate → CDP-1,2-ditetradecanoylglycerol + Diphosphate | cytosol | 2.7.7.41 | 469593.3.peg.4805 | -
Phosphatidylserine syntase (n-C14:0) | CDP-1,2-ditetradecanoylglycerol + L-serine → CMP + H+ + phosphatidylserine (ditetradecanoyl, n-C14:0) | cytosol | 2.7.8.8 | 469593.3.peg.3952 | -
Phosphatidylserine decarboxylase (n-C14:0) | H+ + phosphatidylserine (ditetradecanoyl, n-C14:0) → CO2 + phosphatidylethanolamine (ditetradecanoyl, n-C14:0) | cytosol | 4.1.1.65 | 469593.3.peg.3953 | -
stearoyl-1-acylglycerol-3-phosphate O-acyltransferase | 1-octadecanoyl-sn-glycerol 3-phosphate + Stearoyl-CoA (n-C18:0CoA) → CoA + 1,2-dioctadecanoyl-sn-glycerol 3-phosphate | cytosol | 2.3.1.51 | 469593.3.peg.2321 | -
CDP-diacylglycerol synthetase (n-C18:0) | CTP + H+ + 1,2-dioctadecanoyl-sn-glycerol 3-phosphate → CDP-1,2-dioctadecanoylglycerol + Diphosphate | cytosol | 2.7.7.41 | 469593.3.peg.4805 | -
Phosphatidylserine syntase (n-C18:0) | CDP-1,2-dioctadecanoylglycerol + L-serine → CMP + H+ + phosphatidylserine (dioctadecanoyl, n-C18:0) | cytosol | 2.7.8.8 | 469593.3.peg.3952 | -
Phosphatidylserine decarboxylase (n-C18:0) | H+ + phosphatidylserine (dioctadecanoyl, n-C18:0) → CO2 + phosphatidylethanolamine (dioctadecanoyl, n-C18:0) | cytosol | 4.1.1.65 | 469593.3.peg.3953 | -
palmitoyl-1-acylglycerol-3-phosphate O-acyltransferase | 1-hexadecanoyl-sn-glycerol 3-phosphate + Palmitoyl-CoA (n-C16:0CoA) → CoA + 1,2-dihexadecanoyl-sn-glycerol 3-phosphate | cytosol | 2.3.1.51 | 469593.3.peg.2321 | -
CDP-diacylglycerol synthetase (n-C16:0) | CTP + H+ + 1,2-dihexadecanoyl-sn-glycerol 3-phosphate → CDP-1,2-dihexadecanoylglycerol + Diphosphate | cytosol | 2.7.7.41 | 469593.3.peg.4805 | -
Phosphatidylserine syntase (n-C16:0) | CDP-1,2-dihexadecanoylglycerol + L-serine → CMP + H+ + phosphatidylserine (dihexadecanoyl, n-C16:0) | cytosol | 2.7.8.8 | 469593.3.peg.3952 | -
Phosphatidylserine decarboxylase (n-C16:0) | H+ + phosphatidylserine (dihexadecanoyl, n-C16:0) → CO2 + phosphatidylethanolamine (dihexadecanoyl, n-C16:0) | cytosol | 4.1.1.65 | 469593.3.peg.3953 | -
isotetradecanoyl-1-acylglycerol-3-phosphate O-acyltransferase | 1-isotetradecanoyl-sn-glycerol 3-phosphate (12-methyl-tridecanoyl, iso-C14) + fa1coa,Iso-C14:0 CoA Isotetradecanoyl-CoA → CoA + H+ + 1,2-diisotetradecanoyl-sn-glycerol 3-phosphate (12-methyl-tridecanoyl, iso-C14) | cytosol | 2.3.1.51 | 469593.3.peg.2321 | -
isotetradecanoyl-phosphatidate cytidylyltransferase | CTP + H+ + 1,2-diisotetradecanoyl-sn-glycerol 3-phosphate (12-methyl-tridecanoyl, iso-C14) → CDP-1,2-diisotetradecanoylglycerol (12-methyl-tridecanoyl, iso-C14) + Diphosphate | cytosol | 2.7.7.41 | 469593.3.peg.4805 | -
isotetradecanoyl-CDPdiacylglycerol-serine O-phosphatidyltransferase | CDP-1,2-diisotetradecanoylglycerol (12-methyl-tridecanoyl, iso-C14) + L-serine → CMP + H+ + Phosphatidylserine (12-methyl-tridecanoyl, iso-C14) | cytosol | 2.7.8.8 | 469593.3.peg.3952 | -
isotetradecanoyl-phosphatidylserine decarboxylase | H+ + Phosphatidylserine (12-methyl-tridecanoyl, iso-C14) → CO2 + Phosphatidylethanolamine (12-methyl-tridecanoyl, iso-C14) | cytosol | 4.1.1.65 | 469593.3.peg.3953 | -
isopentadecanoyl-1-acylglycerol-3-phosphate O-acyltransferase | 1-isopentadecanoyl-sn-glycerol 3-phosphate (13-methyl-tetradecanoyl, iso-C15) + fa3coa,Iso-C15:0 CoA Isopentadecanoyl-CoA → CoA + H+ + 1,2-diisopentadecanoyl-sn-glycerol 3-phosphate (13-methyl-tetradecanoyl, iso-C15) | cytosol | 2.3.1.51 | 469593.3.peg.2321 | -
isopentadecanoyl-phosphatidate cytidylyltransferase | CTP + H+ + 1,2-diisopentadecanoyl-sn-glycerol 3-phosphate (13-methyl-tetradecanoyl, iso-C15) → CDP-1,2-diisopentadecanoylglycerol (13-methyl-tetradecanoyl, iso-C15) + Diphosphate | cytosol | 2.7.7.41 | 469593.3.peg.4805 | -
isopentadecanoyl-CDPdiacylglycerol-serine O-phosphatidyltransferase | CDP-1,2-diisopentadecanoylglycerol (13-methyl-tetradecanoyl, iso-C15) + L-serine → CMP + H+ + Phosphatidylserine (13-methyl-tetradecanoyl, iso-C15) | cytosol | 2.7.8.8 | 469593.3.peg.3952 | -
isopentadecanoyl-phosphatidylserine decarboxylase | H+ + Phosphatidylserine (13-methyl-tetradecanoyl, iso-C15) → CO2 + Phosphatidylethanolamine (13-methyl-tetradecanoyl, iso-C15) | cytosol | 4.1.1.65 | 469593.3.peg.3953 | -
isoheptadecanoyl-1-acylglycerol-3-phosphate O-acyltransferase | 1-isoheptadecanoyl-sn-glycerol 3-phosphate (15-methyl-hexadecanoyl, iso-C17) + fa11coa, Iso-C17:0 CoA Isoheptadecanoyl-CoA → CoA + 1,2-diisoheptadecanoyl-sn-glycerol 3-phosphate (15-methyl-hexadecanoyl, iso-C17) | cytosol | 2.3.1.51 | 469593.3.peg.2321 | -
isoheptadecanoyl-phosphatidate cytidylyltransferase | CTP + H+ + 1,2-diisoheptadecanoyl-sn-glycerol 3-phosphate (15-methyl-hexadecanoyl, iso-C17) → CDP-1,2-diisoheptadecanoylglycerol (15-methyl-hexadecanoyl, iso-C17) + Diphosphate | cytosol | 2.7.7.41 | 469593.3.peg.4805 | -
isoheptadecanoyl-CDPdiacylglycerol-serine O-phosphatidyltransferase | CDP-1,2-diisoheptadecanoylglycerol (15-methyl-hexadecanoyl, iso-C17) + L-serine → CMP + H+ + Phosphatidylserine (15-methyl-hexadecanoyl, iso-C17) | cytosol | 2.7.8.8 | 469593.3.peg.3952 | -
isoheptadecanoyl-phosphatidylserine decarboxylase | H+ + Phosphatidylserine (15-methyl-hexadecanoyl, iso-C17) → CO2 + Phosphatidylethanolamine (15-methyl-hexadecanoyl, iso-C17) | cytosol | 4.1.1.65 | 469593.3.peg.3953 | -
isohexadecanoyl-1-acylglycerol-3-phosphate O-acyltransferase | 1-isohexadecanoyl-sn-glycerol 3-phosphate (14-methyl-pentadecanoyl, iso-C16) + fa6coa,Iso-C16:0 CoA Isohexadecanoyl-CoA → CoA + H+ + 1,2-diisohexadecanoyl-sn-glycerol 3-phosphate (14-methyl-pentadecanoyl, iso-C16) | cytosol | 2.3.1.51 | 469593.3.peg.2321 | -
isohexadecanoyl-phosphatidate cytidylyltransferase | CTP + H+ + 1,2-diisohexadecanoyl-sn-glycerol 3-phosphate (14-methyl-pentadecanoyl, iso-C16) → CDP-1,2-diisohexadecanoylglycerol (14-methyl-pentadecanoyl, iso-C16) + Diphosphate | cytosol | 2.7.7.41 | 469593.3.peg.4805 | -
isohexadecanoyl-CDPdiacylglycerol-serine O-phosphatidyltransferase | CDP-1,2-diisohexadecanoylglycerol (14-methyl-pentadecanoyl, iso-C16) + L-serine → CMP + H+ + Phosphatidylserine (14-methyl-pentadecanoyl, iso-C16) | cytosol | 2.7.8.8 | 469593.3.peg.3952 | -
isohexadecanoyl-phosphatidylserine decarboxylase | H+ + Phosphatidylserine (14-methyl-pentadecanoyl, iso-C16) → CO2 + Phosphatidylethanolamine (14-methyl-pentadecanoyl, iso-C16) | cytosol | 4.1.1.65 | 469593.3.peg.3953 | -
anteisopentadecanoyl-1-acylglycerol-3-phosphate O-acyltransferase | 1-anteisopentadecanoyl-sn-glycerol 3-phosphate (12-methyl-tetradecanoyl, anteiso-C15) + fa4coa,Anteiso-C15:0 CoA Anteisopentadecanoyl-CoA → CoA + H+ + 1,2-dianteisopentadecanoyl-sn-glycerol 3-phosphate (12-methyl-tetradecanoyl, anteiso-C15) | cytosol | 2.3.1.51 | 469593.3.peg.2321 | -
anteisopentadecanoyl-phosphatidate cytidylyltransferase | CTP + H+ + 1,2-dianteisopentadecanoyl-sn-glycerol 3-phosphate (12-methyl-tetradecanoyl, anteiso-C15) → CDP-1,2-dianteisopentadecanoylglycerol (12-methyl-tetradecanoyl, anteiso-C15) + Diphosphate | cytosol | 2.7.7.41 | 469593.3.peg.4805 | -
anteisopentadecanoyl-CDPdiacylglycerol-serine O-phosphatidyltransferase | CDP-1,2-dianteisopentadecanoylglycerol (12-methyl-tetradecanoyl, anteiso-C15) + L-serine → CMP + H+ + Phosphatidylserine (12-methyl-tetradecanoyl, anteiso-C15) | cytosol | 2.7.8.8 | 469593.3.peg.3952 | -
anteisopentadecanoyl-phosphatidylserine decarboxylase | H+ + Phosphatidylserine (12-methyl-tetradecanoyl, anteiso-C15) → CO2 + Phosphatidylethanolamine (12-methyl-tetradecanoyl, anteiso-C15) | cytosol | 4.1.1.65 | 469593.3.peg.3953 | -
anteisoheptadecanoyl-1-acylglycerol-3-phosphate O-acyltransferase | 1-anteisoheptadecanoyl-sn-glycerol 3-phosphate (14-methyl-hexadecanoyl, anteiso-C17) + fa12coa,Anteiso-C17:0 CoA Anteisoheptadecanoyl-CoA → CoA + 1,2-dianteisoheptadecanoyl-sn-glycerol 3-phosphate (14-methyl-hexadecanoyl, anteiso-C17) | cytosol | 2.3.1.51 | 469593.3.peg.2321 | -
anteisoheptadecanoyl-phosphatidate cytidylyltransferase | CTP + H+ + 1,2-dianteisoheptadecanoyl-sn-glycerol 3-phosphate (14-methyl-hexadecanoyl, anteiso-C17) → CDP-1,2-dianteisoheptadecanoylglycerol (14-methyl-hexadecanoyl, anteiso-C17) + Diphosphate | cytosol | 2.7.7.41 | 469593.3.peg.4805 | -
anteisoheptadecanoyl-CDPdiacylglycerol-serine O-phosphatidyltransferase | CDP-1,2-dianteisoheptadecanoylglycerol (14-methyl-hexadecanoyl, anteiso-C17) + L-serine → CMP + H+ + Phosphatidylserine (14-methyl-hexadecanoyl, anteiso-C17) | cytosol | 2.7.8.8 | 469593.3.peg.3952 | -
anteisoheptadecanoyl-phosphatidylserine decarboxylase | H+ + Phosphatidylserine (14-methyl-hexadecanoyl, anteiso-C17) → CO2 + Phosphatidylethanolamine (14-methyl-hexadecanoyl, anteiso-C17) | cytosol | 4.1.1.65 | 469593.3.peg.3953 | -
CDP-diacylglycerol synthetase (n-C12:0) | CTP + H+ + 1,2-didodecanoyl-sn-glycerol 3-phosphate → CDP-1,2-didodecanoylglycerol + Diphosphate | cytosol | 2.7.7.41 | 469593.3.peg.4805 | -
Phosphatidylserine syntase (n-C12:0) | CDP-1,2-didodecanoylglycerol + L-serine → CMP + H+ + phosphatidylserine (didodecanoyl, n-C12:0) | cytosol | 2.7.8.8 | 469593.3.peg.3952 | -
Phosphatidylserine decarboxylase (n-C12:0) | H+ + phosphatidylserine (didodecanoyl, n-C12:0) → CO2 + phosphatidylethanolamine (didodecanoyl, n-C12:0) | cytosol | 4.1.1.65 | 469593.3.peg.3953 | -
1-tetradecanoyl-sn-glycerol 3-phosphate O-acyltransferase (n-C14:0) | 1-tetradecanoyl-sn-glycerol 3-phosphate + Myristoyl-ACP (n-C14:0ACP) → acyl carrier protein + 1,2-ditetradecanoyl-sn-glycerol 3-phosphate | cytosol | 2.3.1.51 | 469593.3.peg.2321 | -
1-tetradec-7-enoyl-sn-glycerol 3-phosphate O-acyltransferase (n-C14:1) | 1-tetradec-7-enoyl-sn-glycerol 3-phosphate + cis-tetradec-7-enoyl-[acyl-carrier protein] (n-C14:1) → acyl carrier protein + 1,2-ditetradec-7-enoyl-sn-glycerol 3-phosphate | cytosol | 2.3.1.51 | 469593.3.peg.2321 | -
CDP-diacylglycerol synthetase (n-C14:1) | CTP + H+ + 1,2-ditetradec-7-enoyl-sn-glycerol 3-phosphate → CDP-1,2-ditetradec-7-enoylglycerol + Diphosphate | cytosol | 2.7.7.41 | 469593.3.peg.4805 | -
Phosphatidylserine syntase (n-C14:1) | CDP-1,2-ditetradec-7-enoylglycerol + L-serine → CMP + H+ + phosphatidylserine (ditetradec-7-enoyl, n-C14:1) | cytosol | 2.7.8.8 | 469593.3.peg.3952 | -
Phosphatidylserine decarboxylase (n-C14:1) | H+ + phosphatidylserine (ditetradec-7-enoyl, n-C14:1) → CO2 + phosphatidylethanolamine (ditetradec-7-enoyl, n-C14:1) | cytosol | 4.1.1.65 | 469593.3.peg.3953 | -
1-hexadecanoyl-sn-glycerol 3-phosphate O-acyltransferase (n-C16:0) | 1-hexadecanoyl-sn-glycerol 3-phosphate + Palmitoyl-ACP (n-C16:0ACP) → acyl carrier protein + 1,2-dihexadecanoyl-sn-glycerol 3-phosphate | cytosol | 2.3.1.51 | 469593.3.peg.2321 | -
1-hexadec-7-enoyl-sn-glycerol 3-phosphate O-acyltransferase (n-C16:1) | 1-hexadec-9-enoyl-sn-glycerol 3-phosphate + cis-hexadec-9-enoyl-[acyl-carrier protein] (n-C16:1) → acyl carrier protein + 1,2-dihexadec-9-enoyl-sn-glycerol 3-phosphate | cytosol | 2.3.1.51 | 469593.3.peg.2321 | -
CDP-diacylglycerol synthetase (n-C16:1) | CTP + H+ + 1,2-dihexadec-9-enoyl-sn-glycerol 3-phosphate → CDP-1,2-dihexadec-9-enoylglycerol + Diphosphate | cytosol | 2.7.7.41 | 469593.3.peg.4805 | -
Phosphatidylserine syntase (n-C16:1) | CDP-1,2-dihexadec-9-enoylglycerol + L-serine → CMP + H+ + phosphatidylserine (dihexadec-9-enoyl, n-C16:1) | cytosol | 2.7.8.8 | 469593.3.peg.3952 | -
Phosphatidylserine decarboxylase (n-C16:1) | H+ + phosphatidylserine (dihexadec-9-enoyl, n-C16:1) → CO2 + phosphatidylethanolamine (dihexadec-9enoyl, n-C16:1) | cytosol | 4.1.1.65 | 469593.3.peg.3953 | -
1-octadecanoyl-sn-glycerol 3-phosphate O-acyltransferase (n-C18:0) | 1-octadecanoyl-sn-glycerol 3-phosphate + Octadecanoyl-ACP (n-C18:0ACP) → acyl carrier protein + 1,2-dioctadecanoyl-sn-glycerol 3-phosphate | cytosol | 2.3.1.51 | 469593.3.peg.2321 | -
1-octadec-7-enoyl-sn-glycerol 3-phosphate O-acyltransferase (n-C18:1) | 1-octadec-11-enoyl-sn-glycerol 3-phosphate + cis-octadec-11-enoyl-[acyl-carrier protein] (n-C18:1) → acyl carrier protein + 1,2-dioctadec-11-enoyl-sn-glycerol 3-phosphate | cytosol | 2.3.1.51 | 469593.3.peg.2321 | -
CDP-diacylglycerol synthetase (n-C18:1) | CTP + H+ + 1,2-dioctadec-11-enoyl-sn-glycerol 3-phosphate → CDP-1,2-dioctadec-11-enoylglycerol + Diphosphate | cytosol | 2.7.7.41 | 469593.3.peg.4805 | -
Phosphatidylserine syntase (n-C18:1) | CDP-1,2-dioctadec-11-enoylglycerol + L-serine → CMP + H+ + phosphatidylserine (dioctadec-11-enoyl, n-C18:1) | cytosol | 2.7.8.8 | 469593.3.peg.3952 | -
Phosphatidylserine decarboxylase (n-C18:1) | H+ + phosphatidylserine (dioctadec-11-enoyl, n-C18:1) → CO2 + phosphatidylethanolamine (dioctadec-11-enoyl, n-C18:1) | cytosol | 4.1.1.65 | 469593.3.peg.3953 | -
6-carboxyhexanoate-CoA ligase | ATP + CoA + Pimelate → AMP + Pimeloyl-CoA + Diphosphate | cytosol | 6.2.1.14 | - | -
diacylglycerol kinase (n-C12:0) | 1,2-Diacyl-sn-glycerol (didodecanoyl, n-C12:0) + ATP → ADP + H+ + 1,2-didodecanoyl-sn-glycerol 3-phosphate | cytosol | 2.7.1.107 | 469593.3.peg.4038 | -
diacylglycerol kinase (n-C14:0) | 1,2-Diacyl-sn-glycerol (ditetradecanoyl, n-C14:0) + ATP → ADP + H+ + 1,2-ditetradecanoyl-sn-glycerol 3-phosphate | cytosol | 2.7.1.107 | 469593.3.peg.4038 | -
diacylglycerol kinase (n-C14:1) | 1,2-Diacyl-sn-glycerol (ditetradec-7-enoyl, n-C14:1) + ATP → ADP + H+ + 1,2-ditetradec-7-enoyl-sn-glycerol 3-phosphate | cytosol | 2.7.1.107 | 469593.3.peg.4038 | -
diacylglycerol kinase (n-C16:0) | 1,2-Diacyl-sn-glycerol (dihexadecanoyl, n-C16:0) + ATP → ADP + H+ + 1,2-dihexadecanoyl-sn-glycerol 3-phosphate | cytosol | 2.7.1.107 | 469593.3.peg.4038 | -
diacylglycerol kinase (n-C16:1) | 1,2-Diacyl-sn-glycerol (dihexadec-9-enoyl, n-C16:1) + ATP → ADP + H+ + 1,2-dihexadec-9-enoyl-sn-glycerol 3-phosphate | cytosol | 2.7.1.107 | 469593.3.peg.4038 | -
diacylglycerol kinase (n-C18:0) | 1,2-Diacyl-sn-glycerol (dioctadecanoyl, n-C18:0) + ATP → ADP + H+ + 1,2-dioctadecanoyl-sn-glycerol 3-phosphate | cytosol | 2.7.1.107 | 469593.3.peg.4038 | -
diacylglycerol kinase (n-C18:1) | 1,2-Diacyl-sn-glycerol (dioctadec-11-enoyl, n-C18:1) + ATP → ADP + H+ + 1,2-dioctadec-11-enoyl-sn-glycerol 3-phosphate | cytosol | 2.7.1.107 | 469593.3.peg.4038 | -
Glycerophosphodiester Phosphodiesterase (Glycerophosphocholine) | sn-Glycero-3-phosphocholine + H2O → Choline + Glycerol 3-phosphate + H+ | cytosol | 3.1.4.2, 3.1.4.46 | 469593.3.peg.143 or 469593.3.peg.2142 or 469593.3.peg.772 | -
Glycerol-3-Phosphate Dehydrogenase (NAD) | Glycerol 3-phosphate + NAD+ ⇌ Dihydroxyacetone phosphate + H+ + NADH | cytosol | 1.1.1.94 | 469593.3.peg.3416 | -
Alkaline Phosphatase | Dihydroxyacetone phosphate + H2O → glycerone + phosphate | cytosol | 3.1.3.1 | 469593.3.peg.3149 or 469593.3.peg.494 | -
glycerol-3-phosphate dehydrogenase (NADP) | Glycerol 3-phosphate + NADP+ → Dihydroxyacetone phosphate + H+ + NADPH | cytosol | 1.1.1.94 | 469593.3.peg.3416 | -
Glycerophosphodiester phosphodiesterase (Glycerophosphoethanolamine) | sn-Glycero-3-phosphoethanolamine + H2O → Ethanolamine + Glycerol 3-phosphate + H+ | cytosol | 3.1.4.46 | 469593.3.peg.143 or 469593.3.peg.2142 or 469593.3.peg.772 | -
Glycerophosphodiester phosphodiesterase (Glycerophosphoglycerol) | Glycerophosphoglycerol + H2O → Glycerol 3-phosphate + Glycerol + H+ | cytosol | 3.1.4.46 | 469593.3.peg.143 or 469593.3.peg.2142 or 469593.3.peg.772 | -
myristoyl-cardiolipin synthase | 2 Phosphatidylglycerol (ditetradecanoyl, n-C14:0) ⇌ cardiolipin (tetratetradecanoyl, n-C14:0) + Glycerol | cytosol | 2.7.8.- | 469593.3.peg.3910 or 469593.3.peg.4788 | -
palmitoyl-cardiolipin synthase | 2 Phosphatidylglycerol (dihexadecanoyl, n-C16:0) ⇌ cardiolipin (tetrahexadecanoyl, n-C16:0) + Glycerol | cytosol | 2.7.8.- | 469593.3.peg.3910 or 469593.3.peg.4788 | -
stearoyl-cardiolipin synthase | 2 Phosphatidylglycerol (dioctadecanoyl, n-C18:0) ⇌ cardiolipin (tetraoctadecanoyl, n-C18:0) + Glycerol | cytosol | 2.7.8.- | 469593.3.peg.3910 or 469593.3.peg.4788 | -
anteisopentadecanoyl-cardiolipin synthase | 2 Phosphatidylglycerol (12-methyl-tetradecanoyl, anteiso-C15) ⇌ cardiolipin (12-methyl-tetradecanoyl, anteiso-C15) + Glycerol | cytosol | 2.7.8.- | 469593.3.peg.3910 or 469593.3.peg.4788 | -
anteisoheptadecanoyl-cardiolipin synthase | 2 Phosphatidylglycerol (14-methyl-hexadecanoyl, anteiso-C17) ⇌ cardiolipin (14-methyl-hexadecanoyl, anteiso-C17) + Glycerol | cytosol | 2.7.8.- | 469593.3.peg.3910 or 469593.3.peg.4788 | -
isotetradecanoyl-cardiolipin synthase | 2 Phosphatidylglycerol (12-methyltridecanoyl, iso-C14) ⇌ cardiolipin (12-methyl-tridecanoyl, iso-C14) + Glycerol | cytosol | 2.7.8.- | 469593.3.peg.3910 or 469593.3.peg.4788 | -
isopentadecanoyl-cardiolipin synthase | 2 Phosphatidylglycerol (13-methyltetradecanoyl, iso-C15) ⇌ cardiolipin (13-methyl-tetradecanoyl, iso-C15) + Glycerol | cytosol | 2.7.8.- | 469593.3.peg.3910 or 469593.3.peg.4788 | -
isohexadecanoyl-cardiolipin synthase | 2 Phosphatidylglycerol (14-methylpentadecanoyl, iso-C16) ⇌ cardiolipin (14-methyl-pentadecanoyl, iso-C16) + Glycerol | cytosol | 2.7.8.- | 469593.3.peg.3910 or 469593.3.peg.4788 | -
isoheptadecanoyl-cardiolipin synthase | 2 Phosphatidylglycerol (15-methyl-hexadecanoyl, iso-C17) ⇌ cardiolipin (15-methyl-hexadecanoyl, iso-C17) + Glycerol | cytosol | 2.7.8.- | 469593.3.peg.3910 or 469593.3.peg.4788 | -
anteisoheptadecanoyl-Diacylglycerol kinase | 1,2-Dianteisoheptadecanoyl-sn-glycerol + ATP → ADP + H+ + 1,2-dianteisoheptadecanoyl-sn-glycerol 3-phosphate (14-methyl-hexadecanoyl, anteiso-C17) | cytosol | 2.7.1.107 | 469593.3.peg.4038 | -
anteisopentadecanoyl-Diacylglycerol kinase | 1,2-Dianteisopentadecanoyl-sn-glycerol + ATP → ADP + H+ + 1,2-dianteisopentadecanoyl-sn-glycerol 3-phosphate (12-methyl-tetradecanoyl, anteiso-C15) | cytosol | 2.7.1.107 | 469593.3.peg.4038 | -
isoheptadecanoyl-Diacylglycerol kinase | 1,2-Diisoheptadecanoyl-sn-glycerol + ATP → ADP + H+ + 1,2-diisoheptadecanoyl-sn-glycerol 3-phosphate (15-methyl-hexadecanoyl, iso-C17) | cytosol | 2.7.1.107 | 469593.3.peg.4038 | -
isohexadecanoyl-Diacylglycerol kinase | 1,2-Diisohexadecanoyl-sn-glycerol + ATP → ADP + H+ + 1,2-diisohexadecanoyl-sn-glycerol 3-phosphate (14-methyl-pentadecanoyl, iso-C16) | cytosol | 2.7.1.107 | 469593.3.peg.4038 | -
isopentadecanoyl-Diacylglycerol kinase | 1,2-Diisopentadecanoyl-sn-glycerol + ATP → ADP + H+ + 1,2-diisopentadecanoyl-sn-glycerol 3-phosphate (13-methyl-tetradecanoyl, iso-C15) | cytosol | 2.7.1.107 | 469593.3.peg.4038 | -
isotetradecanoyl-Diacylglycerol kinase | 1,2-Diisotetradecanoyl-sn-glycerol + ATP → ADP + H+ + 1,2-diisotetradecanoyl-sn-glycerol 3-phosphate (12-methyl-tridecanoyl, iso-C14) | cytosol | 2.7.1.107 | 469593.3.peg.4038 | -
phosphatidylglycerol phosphate phosphatase (n-C14:0) | H2O + Phosphatidylglycerophosphate (didodecanoyl, n-C12:0) → Phosphatidylglycerol (didodecanoyl, n-C12:0) + phosphate | cytosol | 3.1.3.27 | 469593.3.peg.1187 | -
phosphatidylglycerol phosphate phosphatase (n-C14:0) | H2O + Phosphatidylglycerophosphate (ditetradecanoyl, n-C14:0) → Phosphatidylglycerol (ditetradecanoyl, n-C14:0) + phosphate | cytosol | 3.1.3.27 | 469593.3.peg.1187 | -
phosphatidylglycerol phosphate phosphatase (n-C14:1) | H2O + Phosphatidylglycerophosphate (ditetradec-7-enoyl, n-C14:1) → Phosphatidylglycerol (ditetradec-7-enoyl, n-C14:1) + phosphate | cytosol | 3.1.3.27 | 469593.3.peg.1187 | -
phosphatidylglycerol phosphate phosphatase (n-C16:0) | H2O + Phosphatidylglycerophosphate (dihexadecanoyl, n-C16:0) → Phosphatidylglycerol (dihexadecanoyl, n-C16:0) + phosphate | cytosol | 3.1.3.27 | 469593.3.peg.1187 | -
phosphatidylglycerol phosphate phosphatase (n-C16:1) | H2O + Phosphatidylglycerophosphate (dihexadec-9-enoyl, n-C16:1) → Phosphatidylglycerol (dihexadec-9-enoyl, n-C16:1) + phosphate | cytosol | 3.1.3.27 | 469593.3.peg.1187 | -
phosphatidylglycerol phosphate phosphatase (n-C18:0) | H2O + Phosphatidylglycerophosphate (dioctadecanoyl, n-C18:0) → Phosphatidylglycerol (dioctadecanoyl, n-C18:0) + phosphate | cytosol | 3.1.3.27 | 469593.3.peg.1187 | -
phosphatidylglycerol phosphate phosphatase (n-C18:1) | H2O + Phosphatidylglycerophosphate (dioctadec-11-enoyl, n-C18:1) → Phosphatidylglycerol (dioctadec-11-enoyl, n-C18:1) + phosphate | cytosol | 3.1.3.27 | 469593.3.peg.1187 | -
anteisopentadecanoyl-Phosphatidylglycerophosphate phosphohydrolase | H2O + Phosphatidylglycerophosphate (12-methyl-tetradecanoyl, anteiso-C15) → Phosphatidylglycerol (12-methyl-tetradecanoyl, anteiso-C15) + phosphate | cytosol | 3.1.3.27 | 469593.3.peg.1187 | -
anteisoheptadecanoyl-Phosphatidylglycerophosphate phosphohydrolase | H2O + Phosphatidylglycerophosphate (14-methyl-hexadecanoyl, anteiso-C17) → Phosphatidylglycerol (14-methyl-hexadecanoyl, anteiso-C17) + phosphate | cytosol | 3.1.3.27 | 469593.3.peg.1187 | -
isotetradecanoyl-Phosphatidylglycerophosphate phosphohydrolase | H2O + Phosphatidylglycerophosphate (12-methyltridecanoyl, iso-C14) → Phosphatidylglycerol (12-methyltridecanoyl, iso-C14) + phosphate | cytosol | 3.1.3.27 | 469593.3.peg.1187 | -
isopentadecanoyl-Phosphatidylglycerophosphate phosphohydrolase | H2O + Phosphatidylglycerophosphate (13-methyltetradecanoyl, iso-C15) → Phosphatidylglycerol (13-methyltetradecanoyl, iso-C15) + phosphate | cytosol | 3.1.3.27 | 469593.3.peg.1187 | -
isohexadecanoyl-Phosphatidylglycerophosphate phosphohydrolase | H2O + Phosphatidylglycerophosphate (14-methylpentadecanoyl, iso-C16) → Phosphatidylglycerol (14-methylpentadecanoyl, iso-C16) + phosphate | cytosol | 3.1.3.27 | 469593.3.peg.1187 | -
isoheptadecanoyl-Phosphatidylglycerophosphate phosphohydrolase | H2O + Phosphatidylglycerophosphate (15-methyl-hexadecanoyl, iso-C17) → Phosphatidylglycerol (15-methyl-hexadecanoyl, iso-C17) + phosphate | cytosol | 3.1.3.27 | 469593.3.peg.1187 | -